A KEGG organism pathway
Organism: Aromatoleum bremense (Prokaryotes > Bacteria > Betaproteobacteria > Aromatoleum)
Derived from the reference map by orthology, which does not show that the pathway is active here.

## Reaction sequence 1
1) Sulfate => Adenylyl sulfate. ATP + Sulfate <=> Diphosphate + Adenylyl sulfate (R00529, EC 2.7.7.4). Catalysed by bifunctional enzyme CysN/CysC: cysN2 (pbN1_28330); sulfate adenylyltransferase subunit 1: cysN1 (pbN1_15320); sulfate adenylyltransferase subunit 2: cysD1 (pbN1_15310), cysD2 (pbN1_28310).
2) Adenylyl sulfate => 3'-Phosphoadenylyl sulfate. ATP + Adenylyl sulfate <=> ADP + 3'-Phosphoadenylyl sulfate (R00509, EC 2.7.1.25). Catalysed by bifunctional enzyme CysN/CysC: cysN2.
3) 3'-Phosphoadenylyl sulfate => Sulfite. Thioredoxin + 3'-Phosphoadenylyl sulfate <=> Thioredoxin disulfide + Sulfite + Adenosine 3',5'-bisphosphate (R02021, EC 1.8.4.8). Catalysed by phosphoadenosine phosphosulfate reductase: cysH (pbN1_15290).
4) Sulfite => Hydrogen sulfide. Hydrogen sulfide + 3 NADP+ + 3 H2O <=> Sulfite + 3 NADPH + 3 H+ (R00858, EC 1.8.1.2). Catalysed by sulfite reductase (NADPH) hemoprotein beta-component: pbN1_15270.

## Further reactions
- Thiosulfate => Tetrathionate. 2 Thiosulfate + 2 Ferricytochrome c <=> Tetrathionate + 2 Ferrocytochrome c (R00029, EC 1.8.2.2). Catalysed by thiosulfate dehydrogenase: pbN1_25880.
- Hydrogen sulfide => L-Cysteine. O-Acetyl-L-serine + Hydrogen sulfide <=> L-Cysteine + Acetate (R00897, EC 2.5.1.47). Catalysed by cysteine synthase: cysK (pbN1_07670).

This pathway is Sulfur cycle - Aromatoleum bremense.
KEGG pathway abre01320
Class: Pathway map

Sulfur is one of the six most common chemical elements CHNOPS that constitute living organisms. This map shows a biogeochemical cycle of sulfur compounds and how different microorganisms are responsible for chemical transformations under different environments including atmospheric, hydrospheric and lithospheric environments. Details of chemical reactions and responsible enzymes are shown in map00920 for Sulfur metabolism. Here chemical transformations are represented by KEGG modules, including sulfur reduction from elemental sulfur to hydrogen sulfide by sulfur-reducing bacteria and archaea, sulfide oxidation from hydrogen sulfide to elemental sulfur by sulfur-oxidizing phototrophs, sulfur oxidataion from thiosulfate to sulfate by sulfur-oxidizing chemotrophs, dissimilatory sulfate reduction by sulfate-reducing bacteria and archaea, and assimilatory sulfate reduction by both prokaryotes and eukaryotes excluding animals.

## Modules complete in this genome
- Cysteine biosynthesis, serine => cysteine (M00021)
